uracil degradation I (reductive) in an organism or community that the file does not name
Subsystem of Mergem of draft translated to metanetx (mergem v1.1.0) (natJimenez/eukaryo_methods), a genome-scale metabolic model of an organism or community that the file does not name. It holds 3 reactions and 8 genes.
The model file names no subsystems; reactions are grouped by the subsystem or pathway that their identifiers have in BiGG, VMH, KEGG or MetaCyc, so a group may be only a fragment of its pathway.

reaction | equation | compartment | EC | gene rule | PMID
MNXR97814: dihydropyrimidine dehydrogenase | 5,6-dihydrouracil + NADP+ ⇌ uracil + NADPH + H+ | cytosol | - | gp_EGV__NINE____NINE____SIX____FIVE____THREE______FOUR____SIX______ONE__ or gp_EGV__NINE____NINE____THREE____SEVEN____ZERO______FOUR____SIX______ONE__ or gp_EGW__ONE____TWO____ZERO____FIVE____ONE______FOUR____SIX______ONE__ | -
MNXR97432~: dihydropyrimidinase | H2O + 5,6-dihydrouracil ⇌ H+ + 3-ureidopropanoate | cytosol | - | gp_EGW__ZERO____SIX____THREE____FIVE____SEVEN______FOUR____SIX______ONE__ or gp_EGV__NINE____SIX____TWO____SIX____TWO______FOUR____SIX______ONE__ or gp_EGW__ZERO____FIVE____SEVEN____NINE____SIX______FOUR____SIX______ONE__ or gp_EGW__ONE____THREE____EIGHT____ONE____FOUR______FOUR____SIX______ONE__ | -
MNXR96347: β-ureidopropionase | 3-ureidopropanoate + H2O + 2 H+ → β-alanine + ammonium + CO2 | cytosol | - | gp_EGW__ONE____TWO____ONE____FOUR____FOUR______FOUR____SIX______ONE__ | -

Genes: gp_EGV__NINE____NINE____SIX____FIVE____THREE______FOUR____SIX______ONE__, gp_EGV__NINE____NINE____THREE____SEVEN____ZERO______FOUR____SIX______ONE__, gp_EGW__ONE____TWO____ZERO____FIVE____ONE______FOUR____SIX______ONE__, gp_EGW__ONE____TWO____ONE____FOUR____FOUR______FOUR____SIX______ONE__, gp_EGW__ZERO____SIX____THREE____FIVE____SEVEN______FOUR____SIX______ONE__, gp_EGV__NINE____SIX____TWO____SIX____TWO______FOUR____SIX______ONE__, gp_EGW__ZERO____FIVE____SEVEN____NINE____SIX______FOUR____SIX______ONE__, gp_EGW__ONE____THREE____EIGHT____ONE____FOUR______FOUR____SIX______ONE__